# Cationic antimicrobial peptide (CAMP) resistance - Burkholderia pseudomallei MSHR305
KEGG pathway bpse01503
Organism: Burkholderia pseudomallei MSHR305 (Prokaryotes > Bacteria > Betaproteobacteria > Burkholderia)
The steps and any description are KEGG's general ones. This genome's genes are matched to them by orthology.
Class: Human Diseases > Drug resistance: antimicrobial

[Interactions and regulation (reference wiring, genes placed by orthology)]
- acrA binds BDL_1213 [acrB].
- The complex of acrA + BDL_1213 [acrB] binds BDL_2316 [tolC]/BDL_4583 [tolC].
- lpxA activates KDO2-lipid A.

[Genes]
- BDL_19: glycosyl transferase 2 family protein [K10012; EC 2.4.2.53]
- BDL_16: polysaccharide deacetylase family protein [K13014; EC 3.5.1.-]
- BDL_1167: N-acetylmuramoyl-L-alanine amidase family protein [K01448; EC 3.5.1.28]
- BDL_1219: peptidase Do family protein [K04771; EC 3.4.21.107]
- BDL_3008: peptidase Do family protein [K04771; EC 3.4.21.107]
- BDL_5137: peptidase Do family protein [K04771; EC 3.4.21.107]
- BDL_542: PDZ domain protein [K04771; EC 3.4.21.107]
- dsbA (BDL_1601): disulfide interchange protein DsbA [K03673; EC 1.8.4.15]
- BDL_3298: cyclophilin type peptidyl-prolyl cis-trans isomerase/CLD family protein [K03767; EC 5.2.1.8]
- acrA (BDL_1214): acriflavine resistance protein A [K03585]
- BDL_1213: RND transporter, hydrophobe/amphiphile efflux-1 family protein [K18138]
- BDL_2316: outer membrane efflux family protein [K12340]
- BDL_4583: outer membrane efflux family protein [K12340]
- lpxA (BDL_3400): acyl-[acyl-carrier-protein]-UDP-N-acetylglucosamine O-acyltransferase [K00677; EC 2.3.1.129]
